Ascorbate and aldarate metabolism in Runella slithyformis (strain ATCC 29530 / DSM 19594 / LMG 11500 / NCIMB 11436 / LSU 4)
Subsystem of Path2Models BMID000000140571, a genome-scale metabolic model of Runella slithyformis (strain ATCC 29530 / DSM 19594 / LMG 11500 / NCIMB 11436 / LSU 4). It holds 14 reactions and 23 genes.
The model assigns no subsystems; reactions are grouped by the KEGG pathway of their KEGG reaction, so a group may be only a fragment of its pathway. Arrows are two-way because the pipeline did not curate directions.

1. L-ribulose-5-phosphate 4-epimerase (MNXR4588_i), EC 5.1.3.4
   D-xylulose 5-phosphate(2-) <-> L-ribulose 5-phosphate(2-)  (intracellular)
   Genes: Runsl_3385 or MetaCyc_GHKZ_3412_MONOMER

2. L-ribulose-5-phosphate 3-epimerase (MNXR5347_i), EC 5.-.-.-, 5.1.3.1, 5.1.3.22
   L-xylulose 5-phosphate(2-) <-> L-ribulose 5-phosphate(2-)  (intracellular)
   Genes: Runsl_4067

3. ATP:D-glucuronate 1-phosphotransferase (MNXR5911_i), EC 2.7.1.43
   H(+) + 1-phosphonato-alpha-D-glucuronate(3-) + ADP <-> D-glucopyranuronate + ATP  (intracellular)
   Genes: Runsl_0376

4. myo-Inositol:oxygen oxidoreductase (MNXR3107_i), EC 1.13.99.1
   H(+) + H2O + D-glucopyranuronate <-> myo-inositol + dioxygen  (intracellular)
   Genes: Runsl_5442

5. 3-Dehydro-L-gulonate:NADP+ 2-oxidoreductase (MNXR5409_i), EC 1.1.1.130
   H(+) + NADPH + 2,3-diketogulonate <-> NADP(+) + 3-dehydro-L-gulonate  (intracellular)
   Genes: Runsl_5467 or MetaCyc_GHKZ_5516_MONOMER

6. 3-Dehydro-L-gulonate:NAD+ 2-oxidoreductase (MNXR1722_i), EC 1.1.1.130
   H(+) + NADH(2-) + 2,3-diketogulonate <-> 3-dehydro-L-gulonate + NAD(+)  (intracellular)
   Genes: Runsl_5467

7. UDP-glucose:NAD+ 6-oxidoreductase (MNXR24865_i), EC 1.1.1.22
   H2O + UDP-D-glucose(2-) + 2 NAD(+) <-> 3 H(+) + 2 NADH(2-) + UDP-alpha-D-glucuronate(3-)  (intracellular)
   Genes: Runsl_3189 or MetaCyc_GHKZ_3212_MONOMER

8. D-Glucuronolactone:NAD+ oxidoreductase (MNXR31570_i), EC 1.2.1.3
   3 H(+) + NADH(2-) + D-glucarate <-> D-glucurono-6,3-lactone + 2 H2O + NAD(+)  (intracellular)
   Genes: Runsl_0034 or Runsl_2605 or Runsl_2810

9. 2,5-dioxopentanoate:NADP+ 5-oxidoreductase (MNXR5727_i), EC 1.2.1.-, 1.2.1.26, 1.2.1.3
   H2O + NADP(+) + 2,5-dioxopentanoate <-> 2 H(+) + 2-oxoglutarate + NADPH  (intracellular)
   Genes: Runsl_0034 or Runsl_2605 or Runsl_2810

10. L-Gulono-1,4-lactone lactonohydrolase (MNXR5652_i), EC 3.1.1.17, 3.1.1.25
   H2O + L-gulono-1,4-lactone <-> H(+) + L-gulonate  (intracellular)
   Genes: Runsl_3279 or Runsl_3865 or Runsl_5683 or MetaCyc_GHKZ_3894_MONOMER

11. D-glucarate hydro-lyase (MNXR17798_i), EC 4.2.1.40
   H2O + 2-dehydro-3-deoxy-D-glucarate(2-) <-> D-glucarate  (intracellular)
   Genes: Runsl_1202 or Runsl_5688

12. D-Glucarate hydro-lyase (MNXR2675_i), EC 4.2.1.40
   H2O + 5-dehydro-4-deoxy-D-glucarate(2-) <-> D-glucarate  (intracellular)
   Genes: Runsl_1202 or Runsl_5688 or MetaCyc_GHKZ_1213_MONOMER or MetaCyc_GHKZ_5738_MONOMER

13. 5-Dehydro-4-deoxy-D-glucarate tartronate-semialdehyde-lyase (MNXR2674_i), EC 4.1.2.20
   pyruvate + 2-hydroxy-3-oxopropanoate <-> 5-dehydro-4-deoxy-D-glucarate(2-)  (intracellular)
   Genes: MetaCyc_GHKZ_1207_MONOMER

14. galactarate hydro-lyase (5-dehydro-4-deoxy-D-glucarate-forming) (MNXR2498_i), EC 4.2.1.42
   H2O + 5-dehydro-4-deoxy-D-glucarate(2-) <-> D-galactarate  (intracellular)
   Genes: Runsl_1198 or MetaCyc_GHKZ_1209_MONOMER